A KEGG organism pathway
Organism: Streptomyces liliifuscus (Prokaryotes > Bacteria > Actinomycetota > Streptomyces) (part 1 of 3)
Derived from the reference map by orthology, which does not show that the pathway is active here.

## Reaction sequence 1
1) beta-D-Glucose 6-phosphate <=> D-Glucono-1,5-lactone 6-phosphate. beta-D-Glucose 6-phosphate + NADP+ <=> D-Glucono-1,5-lactone 6-phosphate + NADPH + H+ (R02736, EC 1.1.1.363, 1.1.1.49). Catalysed by glucose-6-phosphate 1-dehydrogenase: JEQ17_09395, JEQ17_35125. Alternatively: beta-D-Glucose 6-phosphate + NAD+ <=> D-Glucono-1,5-lactone 6-phosphate + NADH + H+ (R10907, EC 1.1.1.363). Catalysed by glucose-6-phosphate 1-dehydrogenase: JEQ17_09395, JEQ17_35125.
2) D-Glucono-1,5-lactone 6-phosphate <=> 6-Phospho-D-gluconate. D-Glucono-1,5-lactone 6-phosphate + H2O <=> 6-Phospho-D-gluconate (R02035, EC 3.1.1.31). Catalysed by 6-phosphogluconolactonase: pgl (JEQ17_35115).
3) 6-Phospho-D-gluconate <=> D-Ribulose 5-phosphate. 6-Phospho-D-gluconate + NADP+ <=> D-Ribulose 5-phosphate + CO2 + NADPH + H+ (R01528, EC 1.1.1.44). Catalysed by 6-phosphogluconate dehydrogenase: gndA (JEQ17_07745), gnd (JEQ17_09410), gnd (JEQ17_23500). Alternatively: 6-Phospho-D-gluconate + NAD+ <=> D-Ribulose 5-phosphate + CO2 + NADH + H+ (R10221, EC 1.1.1.343). Catalysed by 6-phosphogluconate dehydrogenase: gndA, gnd.
4) D-Ribulose 5-phosphate <=> D-Xylulose 5-phosphate (R01529, EC 5.1.3.1). Catalysed by ribulose-phosphate 3-epimerase: rpe (JEQ17_38435), JEQ17_49020.
5) From the product of step 3: D-Ribulose 5-phosphate <=> D-Ribose 5-phosphate. D-Ribose 5-phosphate <=> D-Ribulose 5-phosphate (R01056, EC 5.3.1.6). Catalysed by ribose 5-phosphate isomerase B: JEQ17_12315, JEQ17_30665.
6) D-Ribose 5-phosphate + D-Xylulose 5-phosphate <=> Sedoheptulose 7-phosphate + D-Glyceraldehyde 3-phosphate. Sedoheptulose 7-phosphate + D-Glyceraldehyde 3-phosphate <=> D-Ribose 5-phosphate + D-Xylulose 5-phosphate (R01641, EC 2.2.1.1). Catalysed by transketolase: JEQ17_08540, JEQ17_08545, JEQ17_09385, JEQ17_10415, JEQ17_35135.
7) Sedoheptulose 7-phosphate + D-Glyceraldehyde 3-phosphate <=> D-Erythrose 4-phosphate + D-Fructose 6-phosphate (R08575, EC 2.2.1.2). Catalysed by transaldolase: tal (JEQ17_09390), tal (JEQ17_35130).
8) D-Erythrose 4-phosphate + D-Xylulose 5-phosphate <=> D-Fructose 6-phosphate + D-Glyceraldehyde 3-phosphate. D-Fructose 6-phosphate + D-Glyceraldehyde 3-phosphate <=> D-Erythrose 4-phosphate + D-Xylulose 5-phosphate (R01067, EC 2.2.1.1). Catalysed by transketolase: JEQ17_08540, JEQ17_08545, JEQ17_09385, JEQ17_10415, JEQ17_35135.
9) D-Fructose 6-phosphate <=> alpha-D-Glucose 6-phosphate. alpha-D-Glucose 6-phosphate <=> D-Fructose 6-phosphate (R13199, EC 5.3.1.9). Catalysed by glucose-6-phosphate isomerase: pgi (JEQ17_09405), pgi (JEQ17_35065).
10) alpha-D-Glucose 6-phosphate <=> beta-D-Glucose 6-phosphate (R02739, EC 5.3.1.9). Catalysed by glucose-6-phosphate isomerase: pgi.

## Reaction sequence 2 (genes listed for only part of it)
1) trans-Cinnamate <=> cis-3-(3-Carboxyethenyl)-3,5-cyclohexadiene-1,2-diol. trans-Cinnamate + Oxygen + NADH + H+ <=> cis-3-(3-Carboxyethenyl)-3,5-cyclohexadiene-1,2-diol + NAD+ (R06783, EC 1.14.12.19). Catalysed by 3-phenylpropionate/trans-cinnamate dioxygenase ferredoxin reductase component: JEQ17_31615, JEQ17_33930, JEQ17_41605; 3-phenylpropionate/trans-cinnamate dioxygenase ferredoxin component: JEQ17_35195, JEQ17_38820, JEQ17_46340.
2) cis-3-(3-Carboxyethenyl)-3,5-cyclohexadiene-1,2-diol <=> trans-2,3-Dihydroxycinnamate. Reaction R06785. No gene is listed for this step.
3) From the substrate of step 1: trans-Cinnamate => trans-3-Hydroxycinnamate. Reaction R06781. No gene is listed for this step.
4) trans-3-Hydroxycinnamate <=> trans-2,3-Dihydroxycinnamate. trans-3-Hydroxycinnamate + Oxygen + NADH + H+ <=> trans-2,3-Dihydroxycinnamate + H2O + NAD+ (R06787, EC 1.14.13.127). Catalysed by 3-(3-hydroxy-phenyl)propionate hydroxylase: JEQ17_11255, JEQ17_13610, JEQ17_45635.
5) trans-2,3-Dihydroxycinnamate <=> 2-Hydroxy-6-ketononatrienedioate. trans-2,3-Dihydroxycinnamate + Oxygen <=> 2-Hydroxy-6-ketononatrienedioate (R06788, EC 1.13.11.16). Catalysed by 2,3-dihydroxyphenylpropionate 1,2-dioxygenase: JEQ17_44865.
6) 2-Hydroxy-6-ketononatrienedioate <=> 2-Hydroxy-2,4-pentadienoate. 2-Hydroxy-6-ketononatrienedioate + H2O <=> 2-Hydroxy-2,4-pentadienoate + Fumarate (R06789, EC 3.7.1.14). Catalysed by 2-hydroxy-6-oxonona-2,4-dienedioate hydrolase: JEQ17_44860.
7) 2-Hydroxy-2,4-pentadienoate <=> 4-Hydroxy-2-oxopentanoate. 2-Hydroxy-2,4-pentadienoate + H2O <=> 4-Hydroxy-2-oxopentanoate (R02601, EC 4.2.1.80). Catalysed by 2-keto-4-pentenoate hydratase: JEQ17_43985, mhpD (JEQ17_44830).
8) 4-Hydroxy-2-oxopentanoate <=> Acetaldehyde. Acetaldehyde + Pyruvate <=> 4-Hydroxy-2-oxopentanoate (R00750, EC 4.1.3.39). Catalysed by 4-hydroxy 2-oxovalerate aldolase: dmpG (JEQ17_43995), dmpG (JEQ17_44820).
9) Acetaldehyde <=> Acetyl-CoA. Acetaldehyde + CoA + NAD+ <=> Acetyl-CoA + NADH + H+ (R00228, EC 1.2.1.10). Catalysed by acetaldehyde dehydrogenase: JEQ17_43990, JEQ17_44825.

## Reaction sequence 3
1) L-Aspartate <=> 4-Phospho-L-aspartate. ATP + L-Aspartate <=> ADP + 4-Phospho-L-aspartate (R00480, EC 2.7.2.4). Catalysed by aspartate kinase: JEQ17_25385.
2) 4-Phospho-L-aspartate <=> L-Aspartate 4-semialdehyde. L-Aspartate 4-semialdehyde + Orthophosphate + NADP+ <=> 4-Phospho-L-aspartate + NADPH + H+ (R02291, EC 1.2.1.11). Catalysed by aspartate-semialdehyde dehydrogenase: JEQ17_25390, JEQ17_30485.
3) L-Aspartate 4-semialdehyde <=> L-2,4-Diaminobutanoate. L-Glutamate + L-Aspartate 4-semialdehyde <=> 2-Oxoglutarate + L-2,4-Diaminobutanoate (R06977, EC 2.6.1.76). Catalysed by diaminobutyrate-2-oxoglutarate transaminase: JEQ17_13510, ectB (JEQ17_35590).
4) L-2,4-Diaminobutanoate <=> N(gamma)-Acetyldiaminobutyrate. L-2,4-Diaminobutanoate + Acetyl-CoA <=> N(gamma)-Acetyldiaminobutyrate + CoA (R06978, EC 2.3.1.178). Catalysed by L-2,4-diaminobutyric acid acetyltransferase: ectA (JEQ17_35585).
5) N(gamma)-Acetyldiaminobutyrate <=> Ectoine. N(gamma)-Acetyldiaminobutyrate <=> H2O + Ectoine (R06979, EC 4.2.1.108). Catalysed by L-ectoine synthase: JEQ17_35595.

## Reaction sequence 4
1) Sulfate <=> Adenylyl sulfate. ATP + Sulfate <=> Diphosphate + Adenylyl sulfate (R00529, EC 2.7.7.4). Catalysed by sulfate adenylyltransferase subunit 1: JEQ17_11880, JEQ17_12880; sulfate adenylyltransferase subunit 2: cysD (JEQ17_11875), cysD (JEQ17_12875).
2) Adenylyl sulfate <=> 3'-Phosphoadenylyl sulfate. ATP + Adenylyl sulfate <=> ADP + 3'-Phosphoadenylyl sulfate (R00509, EC 2.7.1.25). Catalysed by adenylylsulfate kinase: cysC (JEQ17_11870), cysC (JEQ17_12870).
3) 3'-Phosphoadenylyl sulfate <=> Sulfite. Thioredoxin + 3'-Phosphoadenylyl sulfate <=> Thioredoxin disulfide + Sulfite + Adenosine 3',5'-bisphosphate (R02021, EC 1.8.4.8). Catalysed by phosphoadenosine phosphosulfate reductase: JEQ17_11865.
4) Sulfite <=> Hydrogen sulfide. Hydrogen sulfide + 3 NADP+ + 3 H2O <=> Sulfite + 3 NADPH + 3 H+ (R00858, EC 1.8.1.2). Catalysed by sulfite reductase (NADPH) flavoprotein alpha-component: JEQ17_13040. Alternatively: Hydrogen sulfide + 6 Oxidized ferredoxin + 3 H2O <=> Sulfite + 6 Reduced ferredoxin + 6 H+ (R00859, EC 1.8.7.1). Catalysed by sulfite reductase (ferredoxin): JEQ17_11855.

## Reaction sequence 5
1) Acetyl-CoA <=> Acetyl phosphate. Acetyl-CoA + Orthophosphate <=> CoA + Acetyl phosphate (R00230, EC 2.3.1.8). Catalysed by phosphate acetyltransferase: pta (JEQ17_15425).
2) Acetyl phosphate <=> Acetate. ATP + Acetate <=> ADP + Acetyl phosphate (R00315, EC 2.7.2.1). Catalysed by acetate kinase: JEQ17_15430, JEQ17_43780.

## Reaction sequence 6
1) Phosphoenolpyruvate + CO2 <=> Oxaloacetate. Orthophosphate + Oxaloacetate <=> H2O + Phosphoenolpyruvate + CO2 (R00345, EC 4.1.1.31). Catalysed by phosphoenolpyruvate carboxylase: ppc (JEQ17_19485).
2) Oxaloacetate <=> (S)-Malate. (S)-Malate + NAD+ <=> Oxaloacetate + NADH + H+ (R00342, EC 1.1.1.37). Catalysed by malate dehydrogenase: JEQ17_18605.

## Reaction sequence 7 (genes listed for only part of it)
1) Acetyl-CoA <=> Pyruvate. 2 Reduced ferredoxin + Acetyl-CoA + CO2 + 2 H+ <=> 2 Oxidized ferredoxin + Pyruvate + CoA (R01196, EC 1.2.7.11). Catalysed by 2-oxoglutarate/2-oxoacid ferredoxin oxidoreductase subunit alpha: JEQ17_27445; 2-oxoglutarate/2-oxoacid ferredoxin oxidoreductase subunit beta: JEQ17_27440.
2) Pyruvate <=> Phosphoenolpyruvate. ATP + Pyruvate + Orthophosphate <=> AMP + Phosphoenolpyruvate + Diphosphate (R00206, EC 2.7.9.1). Catalysed by pyruvate, orthophosphate dikinase: JEQ17_31440.
3) Phosphoenolpyruvate <=> Oxaloacetate. Reaction R00345 (ppc), as in step 1 of reaction sequence 6.
  Alternative to steps 2-3: Pyruvate <=> Oxaloacetate. ATP + Pyruvate + HCO3- <=> ADP + Orthophosphate + Oxaloacetate (R00344, EC 6.4.1.1). Catalysed by pyruvate carboxylase: JEQ17_08350.
4) Oxaloacetate <=> (S)-Malate. Reaction R00342 (JEQ17_18605), as in step 2 of reaction sequence 6.
5) (S)-Malate <=> Fumarate. (S)-Malate <=> Fumarate + H2O (R01082, EC 4.2.1.2). Catalysed by fumarate hydratase, class I: JEQ17_17290; fumarate hydratase, class II: JEQ17_17295.
6) Fumarate <=> Succinate. Quinone + Succinate <=> Hydroquinone + Fumarate (R02164, EC 1.3.5.1). Catalysed by succinate dehydrogenase flavoprotein subunit: JEQ17_02445, JEQ17_07470, JEQ17_17130, JEQ17_18350; succinate dehydrogenase iron-sulfur subunit: JEQ17_07465, JEQ17_17135, JEQ17_18355; succinate dehydrogenase cytochrome b subunit: JEQ17_07475, sdhC (JEQ17_18340); succinate dehydrogenase membrane anchor subunit: JEQ17_18345.
7) Succinate <=> Succinyl-CoA. ATP + Succinate + CoA <=> ADP + Orthophosphate + Succinyl-CoA (R00405, EC 6.2.1.5). Catalysed by succinyl-CoA synthetase alpha subunit: sucD (JEQ17_09940), sucD (JEQ17_18705); succinyl-CoA synthetase beta subunit: sucC (JEQ17_09945), sucC (JEQ17_18710).
8) Succinyl-CoA <=> 2-Oxoglutarate. 2 Reduced ferredoxin + Succinyl-CoA + CO2 + 2 H+ <=> 2 Oxidized ferredoxin + 2-Oxoglutarate + CoA (R01197, EC 1.2.7.11, 1.2.7.3). Catalysed by 2-oxoglutarate/2-oxoacid ferredoxin oxidoreductase subunit alpha: JEQ17_27445; 2-oxoglutarate/2-oxoacid ferredoxin oxidoreductase subunit beta: JEQ17_27440.
9) 2-Oxoglutarate <=> Isocitrate. Isocitrate + NADP+ <=> 2-Oxoglutarate + CO2 + NADPH + H+ (R00267, EC 1.1.1.42). Catalysed by isocitrate dehydrogenase: JEQ17_43150.
10) Isocitrate <=> cis-Aconitate. Isocitrate <=> cis-Aconitate + H2O (R01900, EC 4.2.1.3). Catalysed by aconitate hydratase: acnA (JEQ17_12765).
11) cis-Aconitate <=> Citrate. Citrate <=> cis-Aconitate + H2O (R01325, EC 4.2.1.3). Catalysed by aconitate hydratase: acnA.
12) Citrate <=> (3S)-Citryl-CoA. Reaction R01322. No gene is listed for this step.
13) (3S)-Citryl-CoA <=> Oxaloacetate + Acetyl-CoA. Reaction R00354. No gene is listed for this step.

## Reaction sequence 8 (genes listed for only part of it)
1) CO2 + D-Ribulose 1,5-bisphosphate <=> 3-Phospho-D-glycerate. Reaction R00024. No gene is listed for this step.
2) 3-Phospho-D-glycerate <=> 3-Phospho-D-glyceroyl phosphate. ATP + 3-Phospho-D-glycerate <=> ADP + 3-Phospho-D-glyceroyl phosphate (R01512, EC 2.7.2.3). Catalysed by phosphoglycerate kinase: JEQ17_35045.
3) 3-Phospho-D-glyceroyl phosphate <=> D-Glyceraldehyde 3-phosphate. D-Glyceraldehyde 3-phosphate + Orthophosphate + NAD+ <=> 3-Phospho-D-glyceroyl phosphate + NADH + H+ (R01061, EC 1.2.1.12). Catalysed by glyceraldehyde 3-phosphate dehydrogenase (phosphorylating): JEQ17_05250, gap (JEQ17_21480), gap (JEQ17_35040).
4) D-Glyceraldehyde 3-phosphate <=> Glycerone phosphate (R01015, EC 5.3.1.1). Catalysed by triosephosphate isomerase (TIM): JEQ17_35050.
5) D-Glyceraldehyde 3-phosphate + Glycerone phosphate <=> D-Fructose 1,6-bisphosphate. D-Fructose 1,6-bisphosphate <=> Glycerone phosphate + D-Glyceraldehyde 3-phosphate (R01068, EC 4.1.2.13). Catalysed by fructose-bisphosphate aldolase, class II: fbaA (JEQ17_25145), JEQ17_42640.
6) D-Fructose 1,6-bisphosphate <=> D-Fructose 6-phosphate. D-Fructose 1,6-bisphosphate + H2O <=> D-Fructose 6-phosphate + Orthophosphate (R00762, EC 3.1.3.11). Catalysed by fructose-1,6-bisphosphatase II: glpX (JEQ17_17275).
7) D-Fructose 6-phosphate + D-Glyceraldehyde 3-phosphate <=> D-Erythrose 4-phosphate + D-Xylulose 5-phosphate. Reaction R01067 (JEQ17_08540, JEQ17_08545, JEQ17_09385, JEQ17_10415, JEQ17_35135), as in step 8 of reaction sequence 1.
8) D-Erythrose 4-phosphate + Glycerone phosphate <=> Sedoheptulose 1,7-bisphosphate. Sedoheptulose 1,7-bisphosphate <=> Glycerone phosphate + D-Erythrose 4-phosphate (R01829, EC 4.1.2.13). Catalysed by fructose-bisphosphate aldolase, class II: fbaA, JEQ17_42640.
9) From the product of step 7: D-Erythrose 4-phosphate + D-Fructose 6-phosphate <=> Sedoheptulose 7-phosphate + D-Glyceraldehyde 3-phosphate. Reaction R08575 (tal), as in step 7 of reaction sequence 1.
10) From the product of step 8: Sedoheptulose 1,7-bisphosphate <=> Sedoheptulose 7-phosphate. Reaction R01845. No gene is listed for this step.
11) Sedoheptulose 7-phosphate + D-Glyceraldehyde 3-phosphate <=> D-Ribose 5-phosphate + D-Xylulose 5-phosphate. Reaction R01641 (JEQ17_08540, JEQ17_08545, JEQ17_09385, JEQ17_10415, JEQ17_35135), as in step 6 of reaction sequence 1.
12) D-Ribose 5-phosphate <=> D-Ribulose 5-phosphate. Reaction R01056 (JEQ17_12315, JEQ17_30665), as in step 5 of reaction sequence 1.
13) From the product of step 11: D-Xylulose 5-phosphate <=> D-Ribulose 5-phosphate. Reaction R01529 (rpe, JEQ17_49020), as in step 4 of reaction sequence 1.
14) D-Ribulose 5-phosphate <=> D-Ribulose 1,5-bisphosphate. Reaction R01523. No gene is listed for this step.

## Reaction sequence 9 (genes listed for only part of it)
1) L-Lysine <=> 5-Aminopentanamide. L-Lysine + Oxygen <=> 5-Aminopentanamide + CO2 + H2O (R00449, EC 1.13.12.2). Catalysed by lysine 2-monooxygenase: JEQ17_38525.
2) 5-Aminopentanamide <=> 5-Aminopentanoate. 5-Aminopentanamide + H2O <=> 5-Aminopentanoate + Ammonia (R02273, EC 3.5.1.30). Catalysed by 5-aminopentanamidase: JEQ17_38520.
3) 5-Aminopentanoate <=> 5-Oxopentanoate. 5-Aminopentanoate + 2-Oxoglutarate <=> 5-Oxopentanoate + L-Glutamate (R02274, EC 2.6.1.48). Catalysed by 4-aminobutyrate aminotransferase / (S)-3-amino-2-methylpropionate transaminase / 5-aminovalerate transaminase: gabT (JEQ17_14065).
4) 5-Oxopentanoate <=> Glutarate. 5-Oxopentanoate + NAD+ + H2O <=> Glutarate + NADH + H+ (R02401, EC 1.2.1.20). Catalysed by succinate-semialdehyde dehydrogenase / glutarate-semialdehyde dehydrogenase: JEQ17_00680, JEQ17_05205, JEQ17_18880, JEQ17_43610.
5) Glutarate + 2-Oxoglutarate <=> (S)-2-Hydroxyglutarate + Succinate. Reaction R12216. No gene is listed for this step.
6) (S)-2-Hydroxyglutarate <=> 2-Oxoglutarate. (S)-2-Hydroxyglutarate + Quinone <=> 2-Oxoglutarate + Hydroquinone (R12217, EC 1.1.5.13). Catalysed by (S)-2-hydroxyglutarate dehydrogenase: lhgO (JEQ17_22045).
7) From the product of step 4: Glutarate <=> Glutaryl-CoA. Reaction R13035. No gene is listed for this step.
8) Glutaryl-CoA <=> Crotonoyl-CoA. Glutaryl-CoA + Electron-transferring flavoprotein <=> Crotonoyl-CoA + Reduced electron-transferring flavoprotein + CO2 (R02488, EC 1.3.8.6). Catalysed by glutaryl-CoA dehydrogenase: JEQ17_36355.
9) Crotonoyl-CoA <=> (S)-3-Hydroxybutanoyl-CoA. (S)-3-Hydroxybutanoyl-CoA <=> Crotonoyl-CoA + H2O (R03026, EC 4.2.1.17). Catalysed by enoyl-CoA hydratase: JEQ17_15230; 3-hydroxyacyl-CoA dehydrogenase / enoyl-CoA hydratase / 3-hydroxybutyryl-CoA epimerase: JEQ17_08880.
10) (S)-3-Hydroxybutanoyl-CoA <=> Acetoacetyl-CoA. (S)-3-Hydroxybutanoyl-CoA + NAD+ <=> Acetoacetyl-CoA + NADH + H+ (R01975, EC 1.1.1.35). Catalysed by 3-hydroxyacyl-CoA dehydrogenase / enoyl-CoA hydratase / 3-hydroxybutyryl-CoA epimerase: JEQ17_08880.
11) Acetoacetyl-CoA <=> Acetyl-CoA. 2 Acetyl-CoA <=> CoA + Acetoacetyl-CoA (R00238, EC 2.3.1.16, 2.3.1.9). Catalysed by acetyl-CoA C-acetyltransferase: JEQ17_03830, JEQ17_03840, JEQ17_08885, JEQ17_15560, JEQ17_19215, JEQ17_26815, JEQ17_32330, JEQ17_34405, JEQ17_44315; acetyl-CoA acyltransferase: JEQ17_12645, JEQ17_32500, JEQ17_39230.

## Reaction sequence 10 (genes listed for only part of it)
1) Oxaloacetate + Acetyl-CoA <=> Citrate. Citrate + CoA <=> Acetyl-CoA + H2O + Oxaloacetate (R00351, EC 2.3.3.1). Catalysed by citrate synthase: JEQ17_13310, JEQ17_13315, JEQ17_20720, JEQ17_30000.
2) Citrate <=> cis-Aconitate. Reaction R01325 (acnA), as in step 11 of reaction sequence 7.
3) cis-Aconitate <=> Isocitrate. Reaction R01900 (acnA), as in step 10 of reaction sequence 7.
4) Isocitrate <=> Oxalosuccinate. Isocitrate + NADP+ <=> Oxalosuccinate + NADPH + H+ (R01899, EC 1.1.1.42). Catalysed by isocitrate dehydrogenase: JEQ17_43150.
5) Oxalosuccinate <=> 2-Oxoglutarate. Oxalosuccinate <=> 2-Oxoglutarate + CO2 (R00268, EC 1.1.1.42). Catalysed by isocitrate dehydrogenase: JEQ17_43150.
6) 2-Oxoglutarate <=> L-Glutamate. L-Glutamate + NADP+ + H2O <=> 2-Oxoglutarate + Ammonia + NADPH + H+ (R00248, EC 1.4.1.13, 1.4.1.3). Catalysed by glutamate dehydrogenase (NAD(P)+): JEQ17_08625; glutamate synthase (NADPH) large chain: gltB (JEQ17_34350); glutamate synthase (NADPH) small chain: JEQ17_34355, JEQ17_34820.
7) L-Glutamate <=> L-threo-3-Methylaspartate. L-threo-3-Methylaspartate <=> L-Glutamate (R00262, EC 5.4.99.1). Catalysed by methylaspartate mutase sigma subunit: JEQ17_40480; methylaspartate mutase epsilon subunit: JEQ17_40485.
8) L-threo-3-Methylaspartate <=> Mesaconate. Reaction R03696. No gene is listed for this step.
9) Mesaconate <=> 2-Methylfumaryl-CoA. Reaction R10904. No gene is listed for this step.
10) 2-Methylfumaryl-CoA <=> L-erythro-3-Methylmalyl-CoA. Reaction R05076. No gene is listed for this step.
11) L-erythro-3-Methylmalyl-CoA <=> Glyoxylate. Reaction R00934. No gene is listed for this step.
12) Glyoxylate + Acetyl-CoA <=> L-Malyl-CoA. Reaction R00473. No gene is listed for this step.
13) L-Malyl-CoA <=> (S)-Malate. Reaction R10612. No gene is listed for this step.
14) (S)-Malate <=> Oxaloacetate. Reaction R00342 (JEQ17_18605), as in step 2 of reaction sequence 6.

## Reaction sequence 11 (genes listed for only part of it)
1) Phenylacetic acid <=> Phenylacetyl-CoA. ATP + Phenylacetic acid + CoA <=> AMP + Diphosphate + Phenylacetyl-CoA (R02539, EC 6.2.1.30). Catalysed by phenylacetate-CoA ligase: JEQ17_04075, paaF (JEQ17_44290).
2) Phenylacetyl-CoA <=> 2-(1,2-Epoxy-1,2-dihydrophenyl)acetyl-CoA. Phenylacetyl-CoA + Oxygen + NADPH + H+ <=> 2-(1,2-Epoxy-1,2-dihydrophenyl)acetyl-CoA + H2O + NADP+ (R09838, EC 1.14.13.149). Catalysed by ring-1,2-phenylacetyl-CoA epoxidase subunit PaaA: paaA (JEQ17_41870); ring-1,2-phenylacetyl-CoA epoxidase subunit PaaB: paaB (JEQ17_41875); ring-1,2-phenylacetyl-CoA epoxidase subunit PaaC: paaC (JEQ17_41880); ring-1,2-phenylacetyl-CoA epoxidase subunit PaaD: paaJ (JEQ17_41885); ring-1,2-phenylacetyl-CoA epoxidase subunit PaaE: paaK (JEQ17_41890).
3) 2-(1,2-Epoxy-1,2-dihydrophenyl)acetyl-CoA <=> 2-Oxepin-2(3H)-ylideneacetyl-CoA (R09837, EC 5.3.3.18). Catalysed by 2-(1,2-epoxy-1,2-dihydrophenyl)acetyl-CoA isomerase: JEQ17_05410, JEQ17_16920, JEQ17_20550.
4) 2-Oxepin-2(3H)-ylideneacetyl-CoA <=> 3-Oxo-5,6-dehydrosuberyl-CoA semialdehyde. Reaction R09836. No gene is listed for this step.
5) 3-Oxo-5,6-dehydrosuberyl-CoA semialdehyde <=> 3-Oxo-5,6-dehydrosuberyl-CoA. Reaction R09820. No gene is listed for this step.
6) 3-Oxo-5,6-dehydrosuberyl-CoA <=> 5-Carboxy-2-pentenoyl-CoA. 3-Oxo-5,6-dehydrosuberyl-CoA + CoA <=> 5-Carboxy-2-pentenoyl-CoA + Acetyl-CoA (R09839, EC 2.3.1.223). Catalysed by 2-(1,2-epoxy-1,2-dihydrophenyl)acetyl-CoA isomerase: JEQ17_05410, JEQ17_16920, JEQ17_20550.
7) 5-Carboxy-2-pentenoyl-CoA <=> (3S)-3-Hydroxyadipyl-CoA. 5-Carboxy-2-pentenoyl-CoA + H2O <=> (3S)-3-Hydroxyadipyl-CoA (R06942, EC 4.2.1.17). Catalysed by enoyl-CoA hydratase: JEQ17_15230; 3-hydroxyacyl-CoA dehydrogenase / enoyl-CoA hydratase / 3-hydroxybutyryl-CoA epimerase: JEQ17_08880.
8) (3S)-3-Hydroxyadipyl-CoA <=> 3-Oxoadipyl-CoA. (3S)-3-Hydroxyadipyl-CoA + NAD+ <=> 3-Oxoadipyl-CoA + NADH + H+ (R06941, EC 1.1.1.157, 1.1.1.35). Catalysed by 3-hydroxybutyryl-CoA dehydrogenase: JEQ17_10560, JEQ17_11220, JEQ17_15630, JEQ17_23720, JEQ17_37585; 3-hydroxyacyl-CoA dehydrogenase / enoyl-CoA hydratase / 3-hydroxybutyryl-CoA epimerase: JEQ17_08880.
9) 3-Oxoadipyl-CoA <=> Succinyl-CoA. Succinyl-CoA + Acetyl-CoA <=> CoA + 3-Oxoadipyl-CoA (R00829, EC 2.3.1.16). Catalysed by acetyl-CoA acyltransferase: JEQ17_12645, JEQ17_32500, JEQ17_39230.

## Reaction sequence 12
1) 5-Amino-6-(1-D-ribitylamino)uracil <=> 5-Amino-5-(4-hydroxybenzyl)-6-(D-ribitylimino)-5,6-dihydrouracil. 5-Amino-6-(1-D-ribitylamino)uracil + L-Tyrosine + S-Adenosyl-L-methionine <=> 5-Amino-5-(4-hydroxybenzyl)-6-(D-ribitylimino)-5,6-dihydrouracil + Iminoglycine + L-Methionine + 5'-Deoxyadenosine (R12161, EC 2.5.1.147). Catalysed by FO synthase: JEQ17_20290.
2) 5-Amino-5-(4-hydroxybenzyl)-6-(D-ribitylimino)-5,6-dihydrouracil <=> 7,8-Didemethyl-8-hydroxy-5-deazariboflavin. 5-Amino-5-(4-hydroxybenzyl)-6-(D-ribitylimino)-5,6-dihydrouracil + S-Adenosyl-L-methionine <=> 7,8-Didemethyl-8-hydroxy-5-deazariboflavin + Ammonia + L-Methionine + 5'-Deoxyadenosine (R12162, EC 4.3.1.32). Catalysed by FO synthase: JEQ17_20290.
3) New starting compound: (2S)-2-Phospholactate <=> (2S)-Lactyl-2-diphospho-5'-guanosine. (2S)-2-Phospholactate + GTP <=> (2S)-Lactyl-2-diphospho-5'-guanosine + Diphosphate (R09397, EC 2.7.7.68). Catalysed by 2-phospho-L-lactate/phosphoenolpyruvate guanylyltransferase: cofC (JEQ17_14615), cofC (JEQ17_32790).
4) (2S)-Lactyl-2-diphospho-5'-guanosine + 7,8-Didemethyl-8-hydroxy-5-deazariboflavin <=> Coenzyme F420-0. 7,8-Didemethyl-8-hydroxy-5-deazariboflavin + (2S)-Lactyl-2-diphospho-5'-guanosine <=> Coenzyme F420-0 + GMP (R09398, EC 2.7.8.28). Catalysed by LPPG:FO 2-phospho-L-lactate transferase: JEQ17_28340.
5) Coenzyme F420-0 <=> Coenzyme F420-1. Coenzyme F420-0 + GTP + L-Glutamate <=> Coenzyme F420-1 + GDP + Orthophosphate (R09399, EC 6.3.2.31). Catalysed by dehydro coenzyme F420 reductase / coenzyme F420-0:L-glutamate ligase / coenzyme F420-1:gamma-L-glutamate ligase: JEQ17_28335.
6) Coenzyme F420-1 <=> Coenzyme F420. Coenzyme F420-1 + GTP + L-Glutamate <=> Coenzyme F420 + GDP + Orthophosphate (R09400, EC 6.3.2.34). Catalysed by dehydro coenzyme F420 reductase / coenzyme F420-0:L-glutamate ligase / coenzyme F420-1:gamma-L-glutamate ligase: JEQ17_28335.

## Reaction sequence 13 (genes listed for only part of it)
1) p-Xylene <=> 4-Methylbenzyl alcohol. Reaction R05288. No gene is listed for this step.
2) 4-Methylbenzyl alcohol <=> p-Tolualdehyde. 4-Methylbenzyl alcohol + NAD+ <=> p-Tolualdehyde + NADH + H+ (R05282, EC 1.1.1.90). Catalysed by aryl-alcohol dehydrogenase: JEQ17_06840, JEQ17_47530.
3) p-Tolualdehyde <=> Toluate. p-Tolualdehyde + NADP+ + H2O <=> Toluate + NADPH + H+ (R05289, EC 1.2.1.28). Catalysed by benzaldehyde dehydrogenase (NAD): JEQ17_02240, JEQ17_07260.
4) New starting compound: o-Xylene <=> 2-Methylbenzyl alcohol. Reaction R05442. No gene is listed for this step.
5) 2-Methylbenzyl alcohol <=> 2-Methylbenzaldehyde. 2-Methylbenzyl alcohol + NAD+ <=> 2-Methylbenzaldehyde + NADH + H+ (R05348, EC 1.1.1.90). Catalysed by aryl-alcohol dehydrogenase: JEQ17_06840, JEQ17_47530.
6) 2-Methylbenzaldehyde <=> o-Toluate. 2-Methylbenzaldehyde + NADP+ + H2O <=> o-Toluate + NADPH + H+ (R05663, EC 1.2.1.28). Catalysed by benzaldehyde dehydrogenase (NAD): JEQ17_02240, JEQ17_07260.
7) New starting compound: m-Xylene <=> 3-Methylbenzyl alcohol. Reaction R05443. No gene is listed for this step.
8) 3-Methylbenzyl alcohol <=> 3-Methylbenzaldehyde. 3-Methylbenzyl alcohol + NAD+ <=> 3-Methylbenzaldehyde + NADH + H+ (R05347, EC 1.1.1.90). Catalysed by aryl-alcohol dehydrogenase: JEQ17_06840, JEQ17_47530.
9) 3-Methylbenzaldehyde <=> m-Methylbenzoate. 3-Methylbenzaldehyde + NADP+ + H2O <=> m-Methylbenzoate + NADPH + H+ (R05664, EC 1.2.1.28). Catalysed by benzaldehyde dehydrogenase (NAD): JEQ17_02240, JEQ17_07260.

## Reaction sequence 14 (genes listed for only part of it)
1) D-Gluconic acid <=> 2-Dehydro-3-deoxy-D-gluconate. Reaction R01538. No gene is listed for this step.
2) 2-Dehydro-3-deoxy-D-gluconate <=> 2-Dehydro-3-deoxy-6-phospho-D-gluconate. ATP + 2-Dehydro-3-deoxy-D-gluconate <=> ADP + 2-Dehydro-3-deoxy-6-phospho-D-gluconate (R01541, EC 2.7.1.45). Catalysed by 2-dehydro-3-deoxygluconokinase: JEQ17_17515, JEQ17_41780, JEQ17_46530.
3) 2-Dehydro-3-deoxy-6-phospho-D-gluconate <=> D-Glyceraldehyde 3-phosphate + Pyruvate (R05605, EC 4.1.2.14). Catalysed by 2-dehydro-3-deoxyphosphogluconate aldolase / (4S)-4-hydroxy-2-oxoglutarate aldolase: eda (JEQ17_32575), JEQ17_41775, JEQ17_46520.
4) D-Glyceraldehyde 3-phosphate <=> 3-Phospho-D-glyceroyl phosphate. Reaction R01061 (JEQ17_05250, gap), as in step 3 of reaction sequence 8.
5) 3-Phospho-D-glyceroyl phosphate <=> 3-Phospho-D-glycerate. Reaction R01512 (JEQ17_35045), as in step 2 of reaction sequence 8.

## Reaction sequence 15 (genes listed for only part of it)
1) Phosphoenolpyruvate <=> (2R)-O-Phospho-3-sulfolactate. Reaction R07476. No gene is listed for this step.
2) (2R)-O-Phospho-3-sulfolactate <=> (2R)-3-Sulfolactate. (2R)-O-Phospho-3-sulfolactate + H2O <=> (2R)-3-Sulfolactate + Orthophosphate (R05789, EC 3.1.3.71). Catalysed by 2-phosphosulfolactate phosphatase: JEQ17_45815.
3) (2R)-3-Sulfolactate <=> 3-Sulfopyruvate. (2R)-3-Sulfolactate + NAD+ <=> 3-Sulfopyruvate + NADH + H+ (R07136, EC 1.1.1.37). Catalysed by malate dehydrogenase: JEQ17_18605.
4) 3-Sulfopyruvate <=> Sulfoacetaldehyde. 3-Sulfopyruvate <=> Sulfoacetaldehyde + CO2 (R05774, EC 4.1.1.79). Catalysed by sulfopyruvate decarboxylase subunit alpha: JEQ17_00690; sulfopyruvate decarboxylase subunit beta: JEQ17_00685.
5) Sulfoacetaldehyde <=> Coenzyme M. Reaction R09153. No gene is listed for this step.

## Reaction sequence 16
1) Nitrate <=> Nitrite. Nitrite + Acceptor + H2O <=> Nitrate + Reduced acceptor (R00798, EC 1.7.99.-). Catalysed by assimilatory nitrate reductase electron transfer subunit: JEQ17_31515; assimilatory nitrate reductase catalytic subunit: JEQ17_31590.
2) Nitrite <=> Ammonia. Ammonia + 3 NAD+ + 2 H2O <=> Nitrite + 3 NADH + 3 H+ (R00787, EC 1.7.1.15). Catalysed by nitrite reductase (NADH) large subunit: nirB (JEQ17_31510); nitrite reductase (NADH) small subunit: nirD (JEQ17_31505).

## Reaction sequence 17 (genes listed for only part of it)
1) Toluene <=> Benzyl alcohol. Reaction R02550. No gene is listed for this step.
2) Benzyl alcohol <=> Benzaldehyde. Benzyl alcohol + NAD+ <=> Benzaldehyde + NADH + H+ (R01763, EC 1.1.1.90). Catalysed by aryl-alcohol dehydrogenase: JEQ17_06840, JEQ17_47530.
3) Benzaldehyde <=> Benzoate. Benzaldehyde + NAD+ + H2O <=> Benzoate + NADH + H+ (R01419, EC 1.2.1.28). Catalysed by benzaldehyde dehydrogenase (NAD): JEQ17_02240, JEQ17_07260.

## Reaction sequence 18 (genes listed for only part of it)
1) Catechol <=> cis,cis-Muconate. Reaction R00817. No gene is listed for this step.
2) cis,cis-Muconate <=> (S)-5-Oxo-2,5-dihydrofuran-2-acetate (R06989, EC 5.5.1.1). Catalysed by muconate cycloisomerase: JEQ17_46895.
3) (S)-5-Oxo-2,5-dihydrofuran-2-acetate <=> 2-Oxo-2,3-dihydrofuran-5-acetate. Reaction R06990. No gene is listed for this step.
4) 2-Oxo-2,3-dihydrofuran-5-acetate <=> 3-Oxoadipate. 2-Oxo-2,3-dihydrofuran-5-acetate + H2O <=> 3-Oxoadipate (R02991, EC 3.1.1.24). Catalysed by 3-oxoadipate enol-lactonase / 4-carboxymuconolactone decarboxylase: pcaD (JEQ17_09055), pcaC (JEQ17_10850).

## Further reactions
  Acetyl-CoA <=> Malonyl-CoA. ATP + Acetyl-CoA + HCO3- <=> ADP + Orthophosphate + Malonyl-CoA (R00742, EC 6.4.1.2). Catalysed by acetyl-CoA/propionyl-CoA/long-chain acyl-CoA carboxylase, biotin carboxylase, biotin carboxyl carrier protein: JEQ17_17980.
  3-Hydroxypropionyl-CoA <=> Propenoyl-CoA. 3-Hydroxypropionyl-CoA <=> Propenoyl-CoA + H2O (R03045, EC 4.2.1.17). Catalysed by enoyl-CoA hydratase: JEQ17_15230; 3-hydroxyacyl-CoA dehydrogenase / enoyl-CoA hydratase / 3-hydroxybutyryl-CoA epimerase: JEQ17_08880.
  Propanoyl-CoA <=> (S)-Methylmalonyl-CoA. ATP + Propanoyl-CoA + HCO3- <=> ADP + Orthophosphate + (S)-Methylmalonyl-CoA (R01859, EC 6.4.1.3). Catalysed by acetyl-CoA/propionyl-CoA/long-chain acyl-CoA carboxylase, biotin carboxylase, biotin carboxyl carrier protein: JEQ17_17980; propionyl-CoA/long-chain acyl-CoA carboxylase carboxyl transferase subunit: JEQ17_17955; acyl-CoA carboxylase epsilon subunit: JEQ17_17960.
  (S)-Methylmalonyl-CoA <=> (R)-Methylmalonyl-CoA. (R)-Methylmalonyl-CoA <=> (S)-Methylmalonyl-CoA (R02765, EC 5.1.99.1). Catalysed by methylmalonyl-CoA/ethylmalonyl-CoA epimerase: mce (JEQ17_15565).

This pathway is Microbial metabolism in diverse environments - Streptomyces liliifuscus.
KEGG pathway slf01120
Class: Pathway map
